Cardiolipin Biosynthesis CL(i-12:0/i-17:0/a-13:0/18:2(9Z,11Z))[rac] (SMP0455576)

Organism: Homo sapiens
Category: Metabolite Pathway / Metabolic

Summary:
Cardiolipin (CL) is an important component of the inner mitochondrial membrane where it constitutes about 20% of the total lipid composition. It is essential for the optimal function of numerous enzymes that are involved in mitochondrial energy metabolism (Wikipedia). Cardiolipin biosynthesis occurs mainly in the mitochondria, but there also exists an alternative synthesis route for CDP-diacylglycerol that takes place in the endoplasmic reticulum. This second route may supplement this pathway. All membrane-localized enzymes are coloured dark green in the image. First, dihydroxyacetone phosphate (or glycerone phosphate) from glycolysis is used by the cytosolic enzyme glycerol-3-phosphate dehydrogenase [NAD(+)] to synthesize sn-glycerol 3-phosphate. Second, the mitochondrial outer membrane enzyme glycerol-3-phosphate acyltransferase esterifies an acyl-group to the sn-1 position of sn-glycerol 3-phosphate to form 1-acyl-sn-glycerol 3-phosphate (lysophosphatidic acid or LPA). Third, the enzyme 1-acyl-sn-glycerol-3-phosphate acyltransferase converts LPA into phosphatidic acid (PA or 1,2-diacyl-sn-glycerol 3-phosphate) by esterifying an acyl-group to the sn-2 position of the glycerol backbone. PA is then transferred to the inner mitochondrial membrane to continue cardiolipin synthesis. Fourth, magnesium-dependent phosphatidate cytidylyltransferase catalyzes the conversion of PA into CDP-diacylglycerol. Fifth, CDP-diacylglycerol--glycerol-3-phosphate 3-phosphatidyltransferase synthesizes phosphatidylglycerophosphate (PGP). Sixth, phosphatidylglycerophosphatase and protein-tyrosine phosphatase dephosphorylates PGP to form phosphatidylglycerol (PG). Last, cardiolipin synthase catalyzes the synthesis of cardiolipin by transferring a phosphatidyl group from a second CDP-diacylglycerol to PG. It requires a divalent metal cation cofactor.

Reactions among these elements:
1. Dihydroxyacetone phosphate + NADH => Glycerol 3-phosphate + NAD; catalyst: Glycerol-3-phosphate dehydrogenase [NAD(+)], cytoplasmic (GPD1)
2. Isododecanoyl-CoA + Glycerol 3-phosphate => Coenzyme A + LysoPA(i-12:0/0:0); catalyst: Glycerol-3-phosphate acyltransferase (GPAM)
3. LysoPA(i-12:0/0:0) + Isoheptadecanoyl-CoA => PA(i-12:0/i-17:0) + Coenzyme A; catalyst: 1-Acyl-sn-glycerol-3-phosphate acyltransferase epsilon (AGPAT5)
4. Cytidine triphosphate + PA(i-12:0/i-17:0) => Pyrophosphate + CDP-DG(i-12:0/i-17:0); catalyst: Phosphatidate cytidylyltransferase 2 (CDS2)
5. CDP-DG(i-12:0/i-17:0) + Glycerol 3-phosphate => PGP(i-12:0/i-17:0) + Cytidine monophosphate; catalyst: CDP-diacylglycerol--glycerol-3-phosphate 3-phosphatidyltransferase, mitochondrial (PGS1)

Proteins:
Glycerol-3-phosphate dehydrogenase [NAD(+)], cytoplasmic (GPD1, P21695); 1-Acyl-sn-glycerol-3-phosphate acyltransferase epsilon (AGPAT5, Q9NUQ2); Phosphatidate cytidylyltransferase 2 (CDS2, O95674); CDP-diacylglycerol--glycerol-3-phosphate 3-phosphatidyltransferase, mitochondrial (PGS1, Q32NB8); Phosphatidylglycerophosphatase and protein-tyrosine phosphatase 1 (PTPMT1, Q8WUK0); Cardiolipin synthase (CRLS1, Q9UJA2); Glycerol-3-phosphate acyltransferase

Genes in the diagram:
GPAM

Metabolites:
CDP-DG(a-13:0/18:2(9Z,11Z)); CDP-DG(i-12:0/i-17:0); Coenzyme A; Cytidine monophosphate; Cytidine triphosphate; Dihydroxyacetone phosphate; Glycerol 3-phosphate; Hydrogen Ion; Isododecanoyl-CoA; Isoheptadecanoyl-CoA; LysoPA(i-12:0/0:0); NAD; NADH; PA(i-12:0/i-17:0); PG(16:0/16:0); PGP(i-12:0/i-17:0); Phosphate; Pyrophosphate; Water

References:
PMID 16678169, PMID 21173190, PMID 22409430, PMID 18238778, PMID 16460752, PMID 24549054, PMID 7772607, PMID 14702039, PMID 17974005